Organism: Mus musculus
Category: Metabolite Pathway / Metabolic

## Summary
A triglyceride (TG, triacylglycerol, TAG, or triacylglyceride) is an ester derived from glycerol and three fatty acids. Triglycerides are the main constituents of body fat in humans and other animals, as well as vegetable fat. They are also present in the blood to enable the bidirectional transference of adipose fat and blood glucose from the liver, and are a major component of human skin oils (Wikipedia). De novo biosynthesis of triglycerides is also known as the phosphatidic acid pathway, and it is mainly associated with the liver and adipose tissue. All membrane-localized enzymes are coloured dark green in the image. First, dihydroxyacetone phosphate (or glycerone phosphate) from glycolysis is used by the cytosolic enzyme glycerol-3-phosphate dehydrogenase [NAD(+)] to synthesize sn-glycerol 3-phosphate. Second, the mitochondrial outer membrane enzyme glycerol-3-phosphate acyltransferase esterifies an acyl-group to the sn-1 position of sn-glycerol 3-phosphate to form 1-acyl-sn-glycerol 3-phosphate (lysophosphatidic acid or LPA). The next three steps are localized to the endoplasmic reticulum membrane. The enzyme 1-acyl-sn-glycerol-3-phosphate acyltransferase converts LPA into phosphatidic acid (1,2-diacyl-sn-glycerol 3-phosphate) by esterifying an acyl-group to the sn-2 position of the glycerol backbone. Next, magnesium-dependent phosphatidate phosphatase catalyzes the conversion of phosphatidic acid into diacylglycerol. Last, the enzyme diacylglycerol O-acyltransferase synthesizes triacylglycerol from diacylglycerol and a fatty acyl-CoA.

## Proteins
Diacylglycerol O-acyltransferase 1 (Dgat1, Q9Z2A7); Glycerol-3-phosphate acyltransferase 1, mitochondrial (Gpam, Q61586); Phosphatidate phosphatase LPIN1 (Lpin1, Q91ZP3); 1-acyl-sn-glycerol-3-phosphate acyltransferase beta (Agpat2, Q8K3K7); Glycerol-3-phosphate dehydrogenase [NAD(+)], cytoplasmic (Gpd1, P13707)

## Metabolites
Coenzyme A; DG(18:2(9Z,12Z)/18:3(6Z,9Z,12Z)/0:0); Dihydroxyacetone phosphate; Glycerol 3-phosphate; Gondoyl-CoA; Hydrogen Ion; LPA(18:2(9Z,12Z)/0:0); Linoleoyl-CoA; NAD; NADH; PA(18:2(9Z,12Z)/18:3(6Z,9Z,12Z)); Phosphate; TG(18:2(9Z,12Z)/18:3(6Z,9Z,12Z)/20:1(11Z)); Water; gamma-Linolenoyl-CoA

## Reactions
1. NADH + Dihydroxyacetone phosphate + Hydrogen Ion => NAD + Glycerol 3-phosphate; enzyme: Glycerol-3-phosphate dehydrogenase [NAD(+)], cytoplasmic (Gpd1)
2. Linoleoyl-CoA + Glycerol 3-phosphate => Coenzyme A + LPA(18:2(9Z,12Z)/0:0); enzyme: Glycerol-3-phosphate acyltransferase 1, mitochondrial (Gpam)
3. Transport: LPA(18:2(9Z,12Z)/0:0) [Mitochondrial Outer Membrane] => LPA(18:2(9Z,12Z)/0:0) [Endoplasmic Reticulum Membrane]
4. LPA(18:2(9Z,12Z)/0:0) + gamma-Linolenoyl-CoA => Coenzyme A + PA(18:2(9Z,12Z)/18:3(6Z,9Z,12Z)); enzyme: 1-acyl-sn-glycerol-3-phosphate acyltransferase beta (Agpat2)
5. PA(18:2(9Z,12Z)/18:3(6Z,9Z,12Z)) + Water => DG(18:2(9Z,12Z)/18:3(6Z,9Z,12Z)/0:0) + Phosphate; enzyme: Phosphatidate phosphatase LPIN1 (Lpin1)
6. DG(18:2(9Z,12Z)/18:3(6Z,9Z,12Z)/0:0) + Gondoyl-CoA => Coenzyme A + TG(18:2(9Z,12Z)/18:3(6Z,9Z,12Z)/20:1(11Z)); enzyme: Diacylglycerol O-acyltransferase 1 (Dgat1)

## Linked pathways
Glycolysis via Dihydroxyacetone phosphate

## References
PMID 8944226, PMID 3027100, PMID 3755721, PMID 3015943, PMID 11792863, PMID 11138012, PMID 16141072

Pathway: De Novo Triacylglycerol Biosynthesis TG(18:2(9Z,12Z)/18:3(6Z,9Z,12Z)/20:1(11Z)) (SMP0066651, PW067661)